One subsystem of 2702.452 (emmamglass/bacterialvaginosis_interactions), a genome-scale metabolic model of Gardnerella vaginalis: 3 reactions and 4 genes.
The model file names no subsystems; reactions are grouped by the subsystem or pathway that their identifiers have in BiGG, VMH, KEGG or MetaCyc, so a group may be only a fragment of its pathway.
The model names genes by KEGG entries, such as gvh:HMPREF9231_0751. These are probably homologs, not this organism's own genes.

reaction | equation | compartment | EC | gene rule | PMID
Phosphoglycolate Phosphatase, Glyoxysomal | 2-Phosphoglycolate + H2O -> Glycolate + Phosphate | cytosol | 3.1.3.18 | gvh:HMPREF9231_0751 or cgy:CGLY_10085 | -
1,2-Ethanediol:Nad+ Oxidoreductase | 1,2-Ethanediol + NAD <-> NADH + H+ + Glycolaldehyde | cytosol | 1.1.1.77 | gvh:HMPREF9231_0868 | -
Formyltetrahydrofolate Hydrolase | H2O + 10-Formyltetrahydrofolate <-> Formate + H+ + Tetrahydrofolate | cytosol | 3.5.1.10 | hae:halTADL_3051 | -

Genes: gvh:HMPREF9231_0751, cgy:CGLY_10085, gvh:HMPREF9231_0868, hae:halTADL_3051

Subsystem: Glyoxylate and dicarboxylate metabolism